cardiolipin biosynthesis III in Enterobacter hormaechei
Subsystem of Enterobacter-Hormaechei (paromita98/RECONSTRUCTION-OF-GENOME-SCALE-METABOLIC-MODEL), a genome-scale metabolic model of Enterobacter hormaechei. It holds 33 reactions and 2 genes.

1. CDPdiacylglycerol:sn-glycerol-3-phosphate 3-phosphatidyltransferase, EC 2.7.8.5
   Glycerol-3-phosphate + CDP-diacylglycerol <=> CMP + Phosphatidylglycerophosphate  (cytosol)
   Genes: NZ_CP035385_1_2913541_2912996

2. Phosphatidylglycerophosphate phosphohydrolase, EC 3.1.3.27
   H2O + Phosphatidylglycerophosphate => Phosphate + H+ + Phosphatidylglycerol  (cytosol)
   Genes: NZ_CP035385_1_3504638_3504006

3. Phosphatidylglycerol phosphate phosphatase (Ecoli), EC 3.1.3.27
   H2O + Phosphatidylglycerophosphate => Phosphate + H+ + Phospatidylglycerol (Ecoli)  (cytosol)
   Genes: NZ_CP035385_1_3504638_3504006

4. Phosphatidylglycerol synthase (n-C12:0), EC 2.7.8.5
   Glycerol-3-phosphate + CDP-1,2-didodecanoylglycerol => CMP + Phosphatidylglycerophosphate didodecanoyl  (cytosol)
   Genes: NZ_CP035385_1_2913541_2912996

5. phosphatidylglycerol phosphate phosphatase (n-C14:0), EC 3.1.3.27
   H2O + Phosphatidylglycerophosphate didodecanoyl => Phosphate + H+ + Phosphatidylglycerol didodecanoyl  (cytosol)
   Genes: NZ_CP035385_1_3504638_3504006

6. Phosphatidylglycerol synthase (n-C14:0), EC 2.7.8.5
   Glycerol-3-phosphate + CDP-1,2-ditetradecanoylglycerol => CMP + Phosphatidylglycerophosphate ditetradecanoyl  (cytosol)
   Genes: NZ_CP035385_1_2913541_2912996

7. phosphatidylglycerol phosphate phosphatase (n-C14:0), EC 3.1.3.27
   H2O + Phosphatidylglycerophosphate ditetradecanoyl => Phosphate + H+ + Phosphatidylglycerol ditetradecanoyl  (cytosol)
   Genes: NZ_CP035385_1_3504638_3504006

8. Phosphatidylglycerol synthase (n-C14:1), EC 2.7.8.5
   Glycerol-3-phosphate + CDP-1,2-ditetradec-7-enoylglycerol => CMP + Phosphatidylglycerophosphate ditetradec-7-enoyl  (cytosol)
   Genes: NZ_CP035385_1_2913541_2912996

9. phosphatidylglycerol phosphate phosphatase (n-C14:1), EC 3.1.3.27
   H2O + Phosphatidylglycerophosphate ditetradec-7-enoyl => Phosphate + H+ + Phosphatidylglycerol ditetradec-7-enoyl  (cytosol)
   Genes: NZ_CP035385_1_3504638_3504006

10. Phosphatidylglycerol synthase (n-C16:0), EC 2.7.8.5
   Glycerol-3-phosphate + CDP-1,2-dihexadecanoylglycerol => CMP + Phosphatidylglycerophosphate dihexadecanoyl  (cytosol)
   Genes: NZ_CP035385_1_2913541_2912996

11. phosphatidylglycerol phosphate phosphatase (n-C16:0), EC 3.1.3.27
   H2O + Phosphatidylglycerophosphate dihexadecanoyl => Phosphate + H+ + Phosphatidylglycerol dihexadecanoyl  (cytosol)
   Genes: NZ_CP035385_1_3504638_3504006

12. Phosphatidylglycerol synthase (n-C16:1), EC 2.7.8.5
   Glycerol-3-phosphate + CDP-1,2-dihexadec-9-enoylglycerol => CMP + Phosphatidylglycerophosphate dihexadec-9-enoyl  (cytosol)
   Genes: NZ_CP035385_1_2913541_2912996

13. phosphatidylglycerol phosphate phosphatase (n-C16:1), EC 3.1.3.27
   H2O + Phosphatidylglycerophosphate dihexadec-9-enoyl => Phosphate + H+ + Phosphatidylglycerol dihexadec-9-enoyl  (cytosol)
   Genes: NZ_CP035385_1_3504638_3504006

14. Phosphatidylglycerol synthase (n-C18:0), EC 2.7.8.5
   Glycerol-3-phosphate + CDP-1,2-dioctadecanoylglycerol => CMP + Phosphatidylglycerophosphate dioctadecanoyl  (cytosol)
   Genes: NZ_CP035385_1_2913541_2912996

15. phosphatidylglycerol phosphate phosphatase (n-C18:0), EC 3.1.3.27
   H2O + Phosphatidylglycerophosphate dioctadecanoyl => Phosphate + H+ + Phosphatidylglycerol dioctadecanoyl  (cytosol)
   Genes: NZ_CP035385_1_3504638_3504006

16. Phosphatidylglycerol synthase (n-C18:1), EC 2.7.8.5
   Glycerol-3-phosphate + CDP-1,2-dioctadec-11-enoylglycerol => CMP + Phosphatidylglycerophosphate dioctadec-11-enoyl  (cytosol)
   Genes: NZ_CP035385_1_2913541_2912996

17. phosphatidylglycerol phosphate phosphatase (n-C18:1), EC 3.1.3.27
   H2O + Phosphatidylglycerophosphate dioctadec-11-enoyl => Phosphate + H+ + Phosphatidylglycerol dioctadec-11-enoyl  (cytosol)
   Genes: NZ_CP035385_1_3504638_3504006

18. isoheptadecanoyl-CDPdiacylglycerol:sn-glycerol-3-phosphate 3-phosphatidyltransferase, EC 2.7.8.5
   Glycerol-3-phosphate + CDP-1,2-diisoheptadecanoylglycerol <=> CMP + Diisoheptadecanoylphosphatidylglycerophosphate  (cytosol)
   Genes: NZ_CP035385_1_2913541_2912996

19. isoheptadecanoyl-Phosphatidylglycerophosphate phosphohydrolase, EC 3.1.3.27
   H2O + Diisoheptadecanoylphosphatidylglycerophosphate => Phosphate + H+ + Diisoheptadecanoylphosphatidylglycerol  (cytosol)
   Genes: NZ_CP035385_1_3504638_3504006

20. anteisoheptadecanoyl-CDPdiacylglycerol:sn-glycerol-3-phosphate 3-phosphatidyltransferase, EC 2.7.8.5
   Glycerol-3-phosphate + CDP-1,2-dianteisoheptadecanoylglycerol <=> CMP + Dianteisoheptadecanoylphosphatidylglycerophosphate  (cytosol)
   Genes: NZ_CP035385_1_2913541_2912996

21. anteisoheptadecanoyl-Phosphatidylglycerophosphate phosphohydrolase, EC 3.1.3.27
   H2O + Dianteisoheptadecanoylphosphatidylglycerophosphate => Phosphate + H+ + Dianteisoheptadecanoylphosphatidylglycerol  (cytosol)
   Genes: NZ_CP035385_1_3504638_3504006

22. isotetradecanoyl-CDPdiacylglycerol:sn-glycerol-3-phosphate 3-phosphatidyltransferase, EC 2.7.8.5
   Glycerol-3-phosphate + CDP-1,2-diisotetradecanoylglycerol <=> CMP + Diisotetradecanoylphosphatidylglycerophosphate  (cytosol)
   Genes: NZ_CP035385_1_2913541_2912996

23. isotetradecanoyl-Phosphatidylglycerophosphate phosphohydrolase, EC 3.1.3.27
   H2O + Diisotetradecanoylphosphatidylglycerophosphate => Phosphate + H+ + Diisotetradecanoylphosphatidylglycerol  (cytosol)
   Genes: NZ_CP035385_1_3504638_3504006

24. isopentadecanoyl-CDPdiacylglycerol:sn-glycerol-3-phosphate 3-phosphatidyltransferase, EC 2.7.8.5
   Glycerol-3-phosphate + CDP-1,2-diisopentadecanoylglycerol <=> CMP + Diisopentadecanoylphosphatidylglycerophosphate  (cytosol)
   Genes: NZ_CP035385_1_2913541_2912996

25. isopentadecanoyl-Phosphatidylglycerophosphate phosphohydrolase, EC 3.1.3.27
   H2O + Diisopentadecanoylphosphatidylglycerophosphate => Phosphate + H+ + Diisopentadecanoylphosphatidylglycerol  (cytosol)
   Genes: NZ_CP035385_1_3504638_3504006

26. anteisopentadecanoyl-CDPdiacylglycerol:sn-glycerol-3-phosphate 3-phosphatidyltransferase, EC 2.7.8.5
   Glycerol-3-phosphate + CDP-1,2-dianteisopentadecanoylglycerol <=> CMP + Dianteisopentadecanoylphosphatidylglycerophosphate  (cytosol)
   Genes: NZ_CP035385_1_2913541_2912996

27. anteisopentadecanoyl-Phosphatidylglycerophosphate phosphohydrolase, EC 3.1.3.27
   H2O + Dianteisopentadecanoylphosphatidylglycerophosphate => Phosphate + H+ + Dianteisopentadecanoylphosphatidylglycerol  (cytosol)
   Genes: NZ_CP035385_1_3504638_3504006

28. isohexadecanoyl-CDPdiacylglycerol:sn-glycerol-3-phosphate 3-phosphatidyltransferase, EC 2.7.8.5
   Glycerol-3-phosphate + CDP-1,2-diisohexadecanoylglycerol <=> CMP + Diisohexadecanoylphosphatidylglycerophosphate  (cytosol)
   Genes: NZ_CP035385_1_2913541_2912996

29. isohexadecanoyl-Phosphatidylglycerophosphate phosphohydrolase, EC 3.1.3.27
   H2O + Diisohexadecanoylphosphatidylglycerophosphate => Phosphate + H+ + Diisohexadecanoylphosphatidylglycerol  (cytosol)
   Genes: NZ_CP035385_1_3504638_3504006

30. PGP phosphatase, EC 3.1.3.27
   H2O + phosphatidylglycerolphosphate (1-oleoyl, 2-palmitoyl) => Phosphate + (2S)-2,3-dihydroxypropyl (2R)-2-(hexadecanoyloxy)-3-[(9Z)-octadec-9-enoyloxy]propyl phosphate  (cytosol)
   Genes: NZ_CP035385_1_3504638_3504006

31. phosphatidylglycerol phosphatase, EC 3.1.3.27
   H2O + phosphatidylglycerolphosphate (1,2-di-stearoyl) => Phosphate + phosphatidylglycerol (dioctadecanoyl, n-C18:0)  (cytosol)
   Genes: NZ_CP035385_1_3504638_3504006

32. phosphatidylglycerol phosphatase, EC 3.1.3.27
   H2O + 1,2-dipalmitoyl-phosphatidylglycerol-phosphate => Phosphate + (2R)-2,3-bis(hexadecanoyloxy)propyl (2S)-2,3-dihydroxypropyl phosphate  (cytosol)
   Genes: NZ_CP035385_1_3504638_3504006

33. phosphatidylglycerol phosphatase, EC 3.1.3.27
   H2O + Phosphatidylglycerophosphate (dihexadec-9-enoyl, n-C16:1) => Phosphate + phosphatidylglycerol (dihexadec-9-enoyl, n-C16:1)  (cytosol)
   Genes: NZ_CP035385_1_3504638_3504006